One subsystem of KBase model GCF_000334405.1, a genome-scale metabolic model of Blattabacterium sp. (Blatta orientalis) str. Tarazona: 3 reactions and 3 genes.
The model file names no subsystems; reactions are grouped by the subsystem or pathway that their identifiers have in BiGG, VMH, KEGG or MetaCyc, so a group may be only a fragment of its pathway.

reaction | equation | compartment | EC | gene rule | PMID
UDP-N-acetylmuramate:L-alanine ligase (ADP-forming) | ATP + L-Alanine + UDP-MurNAc -> ADP + Phosphate + H+ + UDP-N-acetylmuramoyl-L-alanine | cytosol | 6.3.2.8 | BLBBOR_RS01905 | -
UDP-N-acetylmuramoyl-L-alanine:D-glutamate ligase(ADP-forming) | ATP + D-Glutamate + UDP-N-acetylmuramoyl-L-alanine -> ADP + Phosphate + H+ + UDP-N-acetylmuramoyl-L-alanyl-D-glutamate | cytosol | 6.3.2.9 | BLBBOR_RS01920 | -
glutamate racemase | L-Glutamate <-> D-Glutamate | cytosol | 5.1.1.3 | BLBBOR_RS02030 | -

Genes: BLBBOR_RS01905, BLBBOR_RS01920, BLBBOR_RS02030

Subsystem: D-Glutamine and D-glutamate metabolism